SRR9222279.asm1 (Gibbons-Lab/2021_microbiome_course_data): Arginine and proline metabolism
Organism: an organism or community that the file does not name
39 reactions and 20 genes.
The model file names no subsystems; reactions are grouped by the subsystem or pathway that their identifiers have in BiGG, VMH, KEGG or MetaCyc, so a group may be only a fragment of its pathway.

1. Aminobutyraldehyde dehydrogenase, EC 1.2.1.-, 1.2.1.19, 1.2.1.3
   4-Aminobutanal + H2O + NAD+ → 4-Aminobutanoate + 2 H+ + NADH  (cytosol)
   Genes: k141_33_88

2. 4-aminobutyrate transaminase, EC 2.6.1.19
   4-Aminobutanoate + 2-Oxoglutarate → L-Glutamate + Succinic semialdehyde  (cytosol)
   Genes: k141_29_93

3. N-acetylglutamate synthase, EC 2.3.1.1
   Acetyl-CoA + L-Glutamate → N-Acetyl-L-glutamate + CoA + H+  (cytosol)
   Genes: k141_29_91

4. Acetylglutamate kinase, EC 2.7.2.8
   N-Acetyl-L-glutamate + ATP → N-Acetyl-L-glutamyl 5-phosphate + ADP  (cytosol)
   Genes: k141_29_92

5. N-acetyl-g-glutamyl-phosphate reductase, EC 1.2.1.38
   N-Acetyl-L-glutamate 5-semialdehyde + NADP+ + Phosphate ⇌ N-Acetyl-L-glutamyl 5-phosphate + H+ + NADPH  (cytosol)
   Genes: k141_29_90

6. Acetylornithine transaminase, EC 2.6.1.11
   N2-Acetyl-L-ornithine + 2-Oxoglutarate ⇌ N-Acetyl-L-glutamate 5-semialdehyde + L-Glutamate  (cytosol)
   Genes: k141_29_93

7. Glutamate 5-kinase, EC 2.7.2.11
   ATP + L-Glutamate → ADP + L-Glutamate 5-phosphate  (cytosol)
   Genes: k141_10_215 or k141_10_216

8. Glutamate-5-semialdehyde dehydrogenase, EC 1.2.1.41
   L-Glutamate 5-phosphate + H+ + NADPH → L-Glutamate 5-semialdehyde + NADP+ + Phosphate  (cytosol)
   Genes: k141_10_215

9. L-glutamate 5-semialdehyde dehydratase (spontaneous)
   L-Glutamate 5-semialdehyde → 1-Pyrroline-5-carboxylate + H2O + H+  (cytosol)
   Genes: none (spontaneous)

10. 1-pyrroline-5-carboxylate dehydrogenase, EC 1.2.1.88, 1.5.1.12
   1-Pyrroline-5-carboxylate + 2 H2O + NAD+ → L-Glutamate + H+ + NADH  (cytosol)
   Genes: k141_33_88

11. Ornithine transaminase, EC 2.6.1.13
   2-Oxoglutarate + Ornithine ⇌ L-Glutamate 5-semialdehyde + L-Glutamate  (cytosol)
   Genes: k141_29_93

12. Pyrroline-5-carboxylate reductase, EC 1.5.1.2
   1-Pyrroline-5-carboxylate + 2 H+ + NADPH → NADP+ + L-Proline  (cytosol)
   Genes: k141_38_49

13. Proline dehydrogenase, EC 1.5.-.-, 1.5.99.8
   FAD + L-Proline → 1-Pyrroline-5-carboxylate + FADH2 + H+  (cytosol)
   Genes: k141_33_88

14. Pyrroline-5-carboxylate reductase(nadh), EC 1.5.1.2, 1.5.99.8
   1-Pyrroline-5-carboxylate + 2 H+ + NADH → NAD+ + L-Proline  (cytosol)
   Genes: k141_38_49

15. Glutamate 5 semialdehyde dehydrogenase, EC 1.2.1.41
   L-Glutamate 5-phosphate + H+ + NADH → L-Glutamate 5-semialdehyde + NAD+ + Phosphate  (cytosol)
   Genes: k141_10_215

16. Succinate-semialdehyde dehydrogenase (NAD), EC 1.2.1.16, 1.2.1.24
   H2O + NAD+ + Succinic semialdehyde → 2 H+ + NADH + Succinate  (cytosol)
   Genes: k141_33_88 or k141_38_81

17. Succinate-semialdehyde dehydrogenase (NADP), EC 1.2.1.16, 1.2.1.79
   H2O + NADP+ + Succinic semialdehyde → 2 H+ + NADPH + Succinate  (cytosol)
   Genes: k141_33_88 or k141_38_81

18. Acetylornithine deacetylase, EC 3.5.1.14, 3.5.1.16
   N2-Acetyl-L-ornithine + H2O → Acetate + Ornithine  (cytosol)
   Genes: k141_29_176 or k141_29_91

19. Ornithine carbamoyltransferase, EC 2.1.3.3
   Carbamoyl phosphate + Ornithine ⇌ L-Citrulline + H+ + Phosphate  (cytosol)
   Genes: k141_29_154 or k141_29_227

20. Argininosuccinate synthase, EC 6.3.4.5
   L-Aspartate + ATP + L-Citrulline → AMP + N(omega)-(L-Arginino)succinate + H+ + Diphosphate  (cytosol)
   Genes: k141_38_8 or k141_38_9

21. Argininosuccinate lyase, EC 4.3.2.1
   N(omega)-(L-Arginino)succinate ⇌ L-Arginine + Fumarate  (cytosol)
   Genes: k141_38_8 or k141_38_9

22. L Arginine pyruvate transaminase, EC 2.6.1.84
   L-Arginine + Pyruvate ⇌ 2-Oxoarginine + L-Alanine  (cytosol)
   Genes: k141_28_82

23. Oxoarginine decarboxylase, EC 4.1.1.75
   2-Oxoarginine + H+ → CO2 + 4-Guanidinobutanal  (cytosol)
   Genes: k141_28_141

24. 4 Guanidinobutanoate, EC 1.2.1.54
   4-Guanidinobutanal + H2O + NAD+ → 4 Guanidinobutanoate + 2 H+ + NADH  (cytosol)

25. 4-Guanidinobutanoate amidinohydrolase, EC 3.5.3.7
   4 Guanidinobutanoate + H2O → 4-Aminobutanoate + Urea  (cytosol)

26. Ornithine carbamoyltransferase  catabolic
   L-Citrulline + H+ + Phosphate → Carbamoyl phosphate + Ornithine  (cytosol)
   Genes: k141_29_227

27. Adenosylmethionine decarboxylase, EC 4.1.1.50
   S-Adenosyl-L-methionine + H+ → S-Adenosylmethioninamine + CO2  (cytosol)

28. Spermidine synthase, EC 2.5.1.16
   S-Adenosylmethioninamine + Putrescine → 5-Methylthioadenosine + H+ + Spermidine  (cytosol)

29. Methylthioadenosine nucleosidase, EC 3.2.2.16, 3.2.2.9
   5-Methylthioadenosine + H2O → 5-Methylthio-D-ribose + Adenine  (cytosol)
   Genes: k141_29_190

30. 5-methylthioribose kinase, EC 2.7.1.100
   5-Methylthio-D-ribose + ATP → 5-Methylthio-5-deoxy-D-ribose 1-phosphate + ADP + H+  (cytosol)

31. 5-methylthioribose-1-phosphate isomerase, EC 5.3.1.23
   5-Methylthio-5-deoxy-D-ribose 1-phosphate ⇌ 5-Methylthio-5-deoxy-D-ribulose 1-phosphate  (cytosol)

32. 5-Methylthio-5-deoxy-D-ribulose 1-phosphate dehydratase, EC 4.2.1.109
   5-Methylthio-5-deoxy-D-ribulose 1-phosphate → 2,3-diketo-5-methylthio-1-phosphopentane + H2O  (cytosol)

33. Carbamoyl-phosphate synthase (glutamine-hydrolysing), EC 6.3.5.5
   2 ATP + L-Glutamine + H2O + Bicarbonate → 2 ADP + Carbamoyl phosphate + L-Glutamate + 2 H+ + Phosphate  (cytosol)
   Genes: k141_29_154 or k141_29_155 or k141_29_156 or (k141_29_155 and k141_29_156)

34. L hydroxyproline reductase  NAD, EC 1.5.1.12, 1.5.1.2
   L 1 Pyrroline 3 hydroxy 5 carboxylate + 2 H+ + NADH → Trans 4 Hydroxy L proline + NAD+  (cytosol)
   Genes: k141_38_49

35. L hydroxyproline reductase  NADP, EC 1.5.1.12, 1.5.1.2
   L 1 Pyrroline 3 hydroxy 5 carboxylate + 2 H+ + NADPH ⇌ Trans 4 Hydroxy L proline + NADP+  (cytosol)
   Genes: k141_38_49

36. L-1-pyrroline-3-hydroxy-5-carboxylate dehydrogenase, EC 1.2.1.88, 1.5.1.12
   L 1 Pyrroline 3 hydroxy 5 carboxylate + 2 H2O + NAD+ → L erythro 4 Hydroxyglutamate + H+ + NADH  (cytosol)
   Genes: k141_33_88

37. L erythro 4 Hydroxyglutamate2 oxoglutarate aminotransferase, EC 2.6.1.23
   2-Oxoglutarate + L erythro 4 Hydroxyglutamate → 4 Hydroxy 2 oxoglutarate + L-Glutamate  (cytosol)
   Genes: k141_25_31 or k141_28_82

38. PY5CCR
   L 1 Pyrroline 3 hydroxy 5 carboxylate + NADH + 2 H+ → Trans 4 Hydroxy L proline + NAD+  (cytosol)
   Genes: k141_38_49

39. PY5CCR2
   L 1 Pyrroline 3 hydroxy 5 carboxylate + NADPH + 2 H+ → Trans 4 Hydroxy L proline + NADP+  (cytosol)
   Genes: k141_38_49

Genes: k141_29_93, k141_33_88, k141_29_92, k141_29_91, k141_29_176, k141_29_90, k141_38_8, k141_38_9, k141_28_82, k141_29_154, k141_29_155, k141_29_156, k141_25_31, k141_10_215, k141_10_216, k141_38_49, k141_29_190, k141_28_141, k141_29_227, k141_38_81